AGORA2 Streptococcus pneumoniae GA41317: Lysine metabolism
Organism: Streptococcus pneumoniae GA41317
8 reactions and 8 genes.

1. 4-hydroxy-tetrahydrodipicolinate synthase (4HTHDS)
   L-Aspartate 4-semialdehyde + Pyruvate ⇌ 4-hydroxy-tetrahydrodipicolinate + H2O + H+  (cytosol)
   Genes: 760810.3.1157.peg or 760810.3.1777.peg

2. 4-hydroxy-tetrahydrodipicolinate reductase (4HTHDR)
   4-hydroxy-tetrahydrodipicolinate + H+ + NADH ⇌ H2O + NAD+ + 2,3,4,5-Tetrahydrodipicolinate  (cytosol)
   Genes: 760810.3.1549.peg

3. L,L-diaminopimelate aminotransferase (irreversible) (26DAPLLATi)
   L-glutamate + H2O + H+ + 2,3,4,5-Tetrahydrodipicolinate → LL-2,6-Diaminoheptanedioate + 2-Oxoglutarate  (cytosol)
   Genes: 760810.3.2086.peg

4. Acetyl-L,L-diaminopimelate aminotransferase (ACEDIPIT), EC 2.6.1.-
   2-Oxoglutarate + N6-Acetyl-LL-2,6-diaminoheptanedioate ⇌ N Acetyl L 2 amino 6 oxopimelate + L-glutamate  (cytosol)
   Genes: 760810.3.2085.peg

5. 2,3,4,5-Tetrahydrodipicolinate conversion to L-2-Amino-6-oxopimelate (spontaneous) (L2A6OD2s)
   H2O + H+ + 2,3,4,5-Tetrahydrodipicolinate → L-2-Amino-6-oxopimelate  (cytosol)

6. N-acetyl-L,L-diaminopimelate deacetylase irreversible (DAPDAi)
   H2O + N6-Acetyl-LL-2,6-diaminoheptanedioate → LL-2,6-Diaminoheptanedioate + Acetate  (cytosol)
   Genes: SPAR69_RS13360

7. diaminopimelate decarboxylase (DAPDC), EC 4.1.1.20
   meso-2,6-Diaminoheptanedioate + H+ → CO2 + L-lysine  (cytosol)
   Genes: SPAR69_RS12590

8. lysine decarboxylase (LYSDC), EC 4.1.1.18
   H+ + L-lysine → 1,5-Diaminopentane + CO2  (cytosol)
   Genes: SPAR69_RS07645